noduleModel (diCenzo-Lab/011_2023_Soybean_FBA): bja00270
Organism: an organism or community that the file does not name
16 reactions and 18 genes.
The model file names no subsystems; reactions are grouped by the subsystem or pathway that their identifiers have in BiGG, VMH, KEGG or MetaCyc, so a group may be only a fragment of its pathway.

reaction | equation | compartment | EC | gene rule | PMID
Bacteroid_CYSDO | Bacteroid_cys__L + Bacteroid_o2 -> Bacteroid_3sala + 2 Bacteroid_h | cytosol | - | - | -
Bacteroid_3SALATA | Bacteroid_3sala + Bacteroid_akg + Bacteroid_h -> Bacteroid_3snpyr + Bacteroid_glu__L | cytosol | - | Bacteroid_bll7416 or Bacteroid_blr3619 or Bacteroid_blr3627 | -
Bacteroid_3SPYRSP | Bacteroid_3snpyr + Bacteroid_h2o -> Bacteroid_h + Bacteroid_pyr + Bacteroid_so3 | cytosol | - | - | -
Bacteroid_CYSSADS | Bacteroid_3sala + Bacteroid_h -> Bacteroid_ala__L + Bacteroid_so2 | cytosol | - | Bacteroid_blr3477 | -
Bacteroid_CYSDS | Bacteroid_cys__L + Bacteroid_h2o <-> Bacteroid_h2s + Bacteroid_nh3 + Bacteroid_pyr | cytosol | - | Bacteroid_bll4445 | -
Bacteroid_METACH | Bacteroid_achms + Bacteroid_h2s -> Bacteroid_ac + Bacteroid_h + Bacteroid_hcys__L | cytosol | - | Bacteroid_bll0245 or Bacteroid_bll1235 or Bacteroid_bll6281 or Bacteroid_blr2078 or Bacteroid_blr2079 or Bacteroid_blr4967 | -
Bacteroid_AHC | Bacteroid_adn + Bacteroid_hcys__L -> Bacteroid_ahcys + Bacteroid_h2o | cytosol | - | Bacteroid_bll5944 | -
Bacteroid_CYSTLr | Bacteroid_cyst__L + Bacteroid_h2o -> Bacteroid_hcys__L + Bacteroid_nh3 + Bacteroid_pyr | cytosol | - | Bacteroid_bll4445 | -
Bacteroid_METAT | Bacteroid_atp + Bacteroid_h2o + Bacteroid_met__L -> Bacteroid_amet + Bacteroid_pi + Bacteroid_ppi | cytosol | - | Bacteroid_bll5945 or Bacteroid_bll7989 | -
Bacteroid_SHSL4r | Bacteroid_h2o + Bacteroid_suchms -> Bacteroid_2obut + Bacteroid_h + Bacteroid_nh3 + Bacteroid_succ | cytosol | - | - | -
Bacteroid_SHSL2 | Bacteroid_h2s + Bacteroid_suchms -> Bacteroid_h + Bacteroid_hcys__L + Bacteroid_succ | cytosol | - | Bacteroid_bll1105 | -
Bacteroid_MPCST | Bacteroid_mercppyr + Bacteroid_so3 -> Bacteroid_pyr + Bacteroid_tsul | cytosol | - | Bacteroid_bll5736 or Bacteroid_bll6690 or Bacteroid_blr2556 | -
Bacteroid_AHSAL | Bacteroid_achms + Bacteroid_trdrd + Bacteroid_tsul -> Bacteroid_ac + Bacteroid_h + Bacteroid_hcys__L + Bacteroid_so3 + Bacteroid_trdox | cytosol | - | Bacteroid_bll0245 or Bacteroid_bll1235 or Bacteroid_bll6281 or Bacteroid_blr2078 or Bacteroid_blr2079 or Bacteroid_blr4967 | -
Bacteroid_CYSTA | Bacteroid_akg + Bacteroid_cys__L <-> Bacteroid_glu__L + Bacteroid_mercppyr | cytosol | - | Bacteroid_bll7416 or Bacteroid_blr3619 or Bacteroid_blr3627 | -
Bacteroid_METB1r | Bacteroid_achms + Bacteroid_cys__L -> Bacteroid_ac + Bacteroid_cyst__L + Bacteroid_h | cytosol | - | - | -
Bacteroid_SHSL1 | Bacteroid_cys__L + Bacteroid_suchms -> Bacteroid_cyst__L + Bacteroid_h + Bacteroid_succ | cytosol | - | - | -

Genes: Bacteroid_bll7416, Bacteroid_blr3619, Bacteroid_blr3627, Bacteroid_bll5944, Bacteroid_bll0245, Bacteroid_bll1235, Bacteroid_bll6281, Bacteroid_blr2078, Bacteroid_blr2079, Bacteroid_blr4967, Bacteroid_bll4445, Bacteroid_blr3477, Bacteroid_bll5945, Bacteroid_bll7989, Bacteroid_bll5736, Bacteroid_bll6690, Bacteroid_blr2556, Bacteroid_bll1105